Stanieria-Cyanosphaera (paromita98/RECONSTRUCTION-OF-GENOME-SCALE-METABOLIC-MODEL): chitin degradation II (Vibrio)
Organism: Stanieria cyanosphaera
8 reactions.

- H2O + Chitobiose → 2 N-Acetyl-D-glucosamine in the cytosol. chitobiose N-acetylglucosaminohydrolase (EC 3.2.1.52, 3.2.1.29, 3.2.1.30), no gene assigned. KEGG R00022, R06141; MetaNetX MNXR95628.
- H2O + GA2 → N-Acetyl-D-chondrosamine + LacCer in the cytosol. beta-D-Galactosyl-1,4-beta-D-glucosylceramide N-acetylhexosaminohydrolase (EC 3.2.1.52, 3.2.1.29, 3.2.1.30), no gene assigned. KEGG R03492, R06001; MetaNetX MNXR108207.
- H2O + Globoside → N-Acetyl-D-chondrosamine + Trihexosylceramide in the cytosol. Trihexosylceramide N-acetylhexosaminohydrolase (EC 3.2.1.52, 3.2.1.29, 3.2.1.30), no gene assigned. KEGG R04184, R05963; MetaNetX MNXR108717.
- H2O + GM2 → N-Acetyl-D-chondrosamine + GM3 in the cytosol. N-Acetyl-D-galactosaminyl-(N-acetylneuraminyl)-D-galactosyl-D- glucosylceramide N-acetylhexosaminohydrolase (EC 3.2.1.52, 3.2.1.29, 3.2.1.30), no gene assigned. KEGG R04586, R06004; MetaNetX MNXR108983.
- H2O + Chitobiose → 2 N-Acetyl-beta-D-glucosamine in the cytosol. chitobiose N-acetylglucosaminohydrolase (EC 3.2.1.52, 3.2.1.29, 3.2.1.30), no gene assigned.
- H2O + GA2 → LacCer + N-Acetyl-beta-D-galactosamine in the cytosol. beta-D-Galactosyl-1,4-beta-D-glucosylceramide N-acetylhexosaminohydrolase (EC 3.2.1.52, 3.2.1.29, 3.2.1.30), no gene assigned.
- H2O + Globoside → Trihexosylceramide + N-Acetyl-beta-D-galactosamine in the cytosol. Trihexosylceramide N-acetylhexosaminohydrolase (EC 3.2.1.52, 3.2.1.29, 3.2.1.30), no gene assigned.
- H2O + GM2 → GM3 + N-Acetyl-beta-D-galactosamine in the cytosol. N-Acetyl-D-galactosaminyl-(N-acetylneuraminyl)-D-galactosyl-D- glucosylceramide N-acetylhexosaminohydrolase (EC 3.2.1.52, 3.2.1.29, 3.2.1.30), no gene assigned.